Folate biosynthesis in Mogibacterium timidum ATCC 33093
Subsystem of EMBL GEMs Mogibacterium timidum ATCC 33093, a genome-scale metabolic model of Mogibacterium timidum ATCC 33093. It holds 3 reactions and 2 genes.
The model file names no subsystems; reactions are grouped by the subsystem or pathway that their identifiers have in BiGG, VMH, KEGG or MetaCyc, so a group may be only a fragment of its pathway.

reaction | equation | compartment | EC | gene rule | PMID
Dihydroneopterin aldolase | Dihydroneopterin -> Glycolaldehyde + 2 Amino 4 hydroxy 6 hydroxymethyl 7 8 dihydropteridine | cytosol | - | folK | -
Dihydropteroate synthase | 4-Aminobenzoate + 2 Amino 4 hydroxy 6 hydroxymethyl 7 8 dihydropteridine -> Dihydropteroate + H2O | cytosol | - | folP | -
PABB | Chorismate + Ammonium -> 4-amino-4-deoxychorismate + H2O | cytosol | 2.6.1.85 | - | -